One subsystem of The Consensus Genome-Scale Metabolic Model of Yeast (kaistsystemsbiology/MEResource), a genome-scale metabolic model of Saccharomyces cerevisiae S288C: 13 reactions and 3 genes.
The model file names no subsystems; reactions are grouped by the subsystem or pathway that their identifiers have in BiGG, VMH, KEGG or MetaCyc, so a group may be only a fragment of its pathway.

reaction | equation | compartment | EC | gene rule | PMID
CO2 transport | carbon dioxide [cytoplasm] ⇌ carbon dioxide [endoplasmic reticulum] | several | - | - | -
coenzyme A transport | coenzyme A [cytoplasm] ⇌ coenzyme A [endoplasmic reticulum] | several | - | - | -
ergosta-5,6,22,24,(28)-tetraen-3beta-ol transport | ergosta-5,7,22,24(28)-tetraen-3beta-ol [cytoplasm] ⇌ ergosta-5,7,22,24(28)-tetraen-3beta-ol [endoplasmic reticulum] | several | - | - | -
ergosterol transport | ergosterol [endoplasmic reticulum] ⇌ ergosterol [cytoplasm] | several | - | - | -
H+ diffusion | H+ [cytoplasm] ⇌ H+ [endoplasmic reticulum] | several | - | - | -
mannan transport | mannan [cytoplasm] ⇌ mannan [endoplasmic reticulum] | several | - | - | -
NADP(+) transport | NADP(+) [cytoplasm] ⇌ NADP(+) [endoplasmic reticulum] | several | - | - | -
NADPH transport | NADPH [cytoplasm] ⇌ NADPH [endoplasmic reticulum] | several | - | - | -
O2 transport | oxygen [cytoplasm] ⇌ oxygen [endoplasmic reticulum] | several | - | - | -
squalene transport | squalene [cytoplasm] ⇌ squalene [endoplasmic reticulum] | several | - | - | -
squalene-2,3-epoxide transport | (S)-2,3-epoxysqualene [endoplasmic reticulum] ⇌ (S)-2,3-epoxysqualene [cytoplasm] | several | - | - | -
water diffusion | H2O [cytoplasm] ⇌ H2O [endoplasmic reticulum] | several | - | AQY2 or AQY1 | -
Putative sulfate transporter YPR003C | sulphate [cytoplasm] ⇌ sulphate [endoplasmic reticulum] | several | - | YPR003C | -

Genes: AQY2, AQY1, YPR003C

Subsystem: Transport, Endoplasmic Reticular